AGORA2 Acinetobacter baumannii IS 58: Tryptophan metabolism
Organism: Acinetobacter baumannii IS 58
11 reactions and 19 genes.

- 2 Acetyl-CoA <=> Acetoacetyl-CoA + Coenzyme A in the cytosol. Acetyl Coenzyme A C-Acetyltransferase (EC 2.3.1.9), encoded by (ACINIS58_RS23080 or ACINIS58_RS06245 or ACINIS58_RS14450 or ACINIS58_RS23035 or ACINIS58_RS10675) or (ACINIS58_RS23035 or ACINIS58_RS10675 or ACINIS58_RS21240 or ACINIS58_RS23080 or ACINIS58_RS14450 or ACINIS58_RS06245). Rhea 21039; KEGG R00238; MetaNetX MNXR95194.
- chorismate + L-glutamine => anthranilate + L-glutamate + proton + Pyruvate in the cytosol. anthranilate synthase (EC 4.1.3.27), encoded by 903914.3.191_2.peg or 903914.3.2290_1.peg. MetaNetX MNXR32743.
- anthranilate + 5-Phospho-alpha-D-ribose 1-diphosphate => Diphosphate + N-(5-Phospho-D-ribosyl)anthranilate in the cytosol. anthranilate phosphoribosyltransferase (EC 2.4.2.18), encoded by 903914.3.188_5.peg. MetaNetX MNXR68365.
- N-(5-Phospho-D-ribosyl)anthranilate <=> 1-(2-Carboxyphenylamino)-1-deoxy-D-ribulose 5-phosphate in the cytosol. phosphoribosylanthranilate isomerase (EC 5.3.1.24), encoded by 903914.3.3692_6.peg. MetaNetX MNXR4422.
- 1-(2-Carboxyphenylamino)-1-deoxy-D-ribulose 5-phosphate + proton => C-(3-Indolyl)-glycerol 3-phosphate + Carbon dioxide + Water in the cytosol. indole-3-glycerol-phosphate synthase (EC 4.1.1.48), encoded by 903914.3.187_9.peg. MetaNetX MNXR3091.
- C-(3-Indolyl)-glycerol 3-phosphate + L-serine => Glyceraldehyde 3-phosphate + Water + L-tryptophan in the cytosol. tryptophan synthase (indoleglycerol phosphate) (EC 4.2.1.20), encoded by 903914.3.3693_11.peg or 903914.3.3699_10.peg. MetaNetX MNXR7565.
- C-(3-Indolyl)-glycerol 3-phosphate <=> Glyceraldehyde 3-phosphate + Indole in the cytosol. (1S,2R)-1-C-(indol-3-yl)glycerol 3-phosphate (EC 4.2.1.20), encoded by ACINIS58_RS22955 and ACINIS58_RS22930. MetaNetX MNXR9546.
- Indole + L-serine => Water + L-tryptophan in the cytosol. tryptophan synthase (indole) (EC 4.2.1.122, 4.2.1.20), encoded by ACINIS58_RS22955 and ACINIS58_RS22930.
- chorismate + Ammonium => anthranilate + Water + proton + Pyruvate in the cytosol. anthranilate synthase 2 (EC 4.1.3.27), encoded by ACINIS58_RS05810 and ACINIS58_RS16195. MetaNetX MNXR81688.
- N-formyl-L-kynurenine + Water => L-kynurenine + Formate + proton in the cytosol. N-Formyl-L-Kynurenine Amidohydrolase (EC 3.5.1.9), encoded by ACINIS58_RS0104120. Rhea 13012; KEGG R01959; MetaNetX MNXR99596.
- Water + 3-hydroxy-L-kynurenine => 3-hydroxyanthranilate + L-alanine in the cytosol. 3-Hydroxy-L-Kynurenine Hydrolase (EC 3.7.1.3), encoded by ACINIS58_RS10275. Rhea 25146; KEGG R02668; MetaNetX MNXR100656.